Degradation of aromatic compounds - Anabaena sp. 90
KEGG pathway anb01220
Organism: Anabaena sp. 90 (Prokaryotes > Bacteria > Cyanobacteriota > Anabaena)
The steps and any description are KEGG's general ones. This genome's genes are matched to them by orthology.
Only part of this genome's gene assignments is listed here.
Class: Pathway map

[Reactions]
- 2-Hydroxymuconate <=> gamma-Oxalocrotonate (R03966, EC 5.3.2.6). Catalysed by 4-oxalocrotonate tautomerase: ANA_C11462.
- 2-Hydroxy-5-methyl-cis,cis-muconate <=> 2-Oxo-5-methyl-cis-muconate (R05389, EC 5.3.2.6). Catalysed by 4-oxalocrotonate tautomerase: ANA_C11462.
- Phenol => 4-Hydroxybenzoate. 4-Hydroxybenzoate <=> Phenol + CO2 (R01238, EC 4.1.1.61). Catalysed by flavin prenyltransferase: ANA_C20145.
